Glycolysis / Gluconeogenesis in Lactococcus garvieae (strain Lg2)
Subsystem of Path2Models BMID000000142450, a genome-scale metabolic model of Lactococcus garvieae (strain Lg2). It holds 35 reactions and 36 genes.
The model assigns no subsystems; reactions are grouped by the KEGG pathway of their KEGG reaction, so a group may be only a fragment of its pathway. Arrows are two-way because the pipeline did not curate directions.

- D-fructofuranose 1,6-bisphosphate(4-) ⇌ D-glyceraldehyde 3-phosphate + glycerone phosphate in the intracellular. D-fructose-1,6-bisphosphate D-glyceraldehyde-3-phosphate-lyase (glycerone-phosphate-forming) (EC 4.1.2.13), encoded by LCGL_1483 or LCGL_1673.
- H(+) + NADH(2-) + 3-phosphonato-D-glyceroyl phosphate(4-) ⇌ D-glyceraldehyde 3-phosphate + NAD(+) + phosphate in the intracellular. D-glyceraldehyde-3-phosphate:NAD+ oxidoreductase (phosphorylating) (EC 1.2.1.12, 1.2.1.13, 1.2.1.59), encoded by LCGL_1943.
- glycerone phosphate ⇌ D-glyceraldehyde 3-phosphate in the intracellular. D-glyceraldehyde-3-phosphate aldose-ketose-isomerase (EC 5.3.1.1), encoded by LCGL_1303.
- H(+) + 3-phosphonato-D-glyceroyl phosphate(4-) + NADPH ⇌ NADP(+) + D-glyceraldehyde 3-phosphate + phosphate in the intracellular. D-glyceraldehyde-3-phosphate:NADP+ oxidoreductase (phosphorylating) (EC 1.2.1.13, 1.2.1.59), encoded by LCGL_1943.
- H(+) + NADPH + acetaldehyde ⇌ ethanol + NADP(+) in the intracellular. Ethanol:NADP+ oxidoreductase (EC 1.1.1.1, 1.1.1.184, 1.1.1.191, 1.1.1.2, 1.1.1.21, 1.1.1.215, 1.1.1.263, 1.1.1.265, 1.1.1.283, 1.1.1.71, 1.1.1.72, 1.1.1.79, 1.1.1.91), encoded by LCGL_1883.
- H(+) + NADH(2-) + acetaldehyde ⇌ ethanol + NAD(+) in the intracellular. ethanol:NAD+ oxidoreductase (EC 1.1.1.1, 1.1.1.6, 1.1.1.71, 1.1.1.78), encoded by LCGL_1883.
- 2 H(+) + 2 ferrocytochrome c + acetaldehyde ⇌ 2 ferricytochrome c + ethanol in the intracellular. ethanol:cytochrome c oxidoreductase (EC 1.1.2.8), encoded by LCGL_1883.
- 2 H(+) + 2 a reduced cytochrome cL + acetaldehyde ⇌ ethanol + 2 Cytochrome cL in the intracellular. ethanol:cytochrome c oxidoreductase (EC 1.1.2.7), encoded by LCGL_1883.
- H(+) + NADH(2-) + pyruvate ⇌ (S)-lactate + NAD(+) in the intracellular. (S)-Lactate:NAD+ oxidoreductase (EC 1.1.1.27), encoded by LCGL_0168 or LCGL_0416 or LCGL_1335.
- H(+) + NADH(2-) + Enzyme N6-(lipoyl)lysine ⇌ dihydrolipoylprotein + NAD(+) in the intracellular. enzyme N6-(dihydrolipoyl)lysine:NAD+ oxidoreductase (EC 1.8.1.4), encoded by LCGL_0029 or LCGL_0030 or LCGL_0031 or LCGL_0032.
- dihydrolipoylprotein + acetyl-CoA(4-) ⇌ CoA + [Dihydrolipoyllysine-residue acetyltransferase] S-acetyldihydrolipoyllysine in the intracellular. acetyl-CoA:enzyme N6-(dihydrolipoyl)lysine S-acetyltransferase (EC 2.3.1.12), encoded by LCGL_0030 or LCGL_0029 or LCGL_0031 or LCGL_0032.
- H(+) + [Dihydrolipoyllysine-residue acetyltransferase] S-acetyldihydrolipoyllysine + Thiamine diphosphate ⇌ 2-Hydroxyethyl-ThPP + Enzyme N6-(lipoyl)lysine in the intracellular. R03270 (EC 1.2.4.1), encoded by LCGL_0031 or LCGL_0032 or LCGL_0029 or LCGL_0030.
- H(+) + H(+) + pyruvate + Thiamine diphosphate ⇌ CO(2) + 2-Hydroxyethyl-ThPP in the intracellular. pyruvate:thiamin diphosphate acetaldehydetransferase (decarboxylating) (EC 1.2.4.1, 2.2.1.6, 4.1.1.1), encoded by LCGL_0031 or LCGL_0032 or LCGL_1036 or LCGL_0029 or LCGL_0030.
- H(+) + CO(2) + reduced ferredoxin + acetyl-CoA(4-) ⇌ CoA + oxidized ferredoxin + pyruvate in the intracellular. pyruvate:ferredoxin 2-oxidoreductase (CoA-acetylating) (EC 1.2.7.-, 1.2.7.1), encoded by LCGL_0029 or LCGL_0030 or LCGL_0031 or LCGL_0032 or LCGL_0355 or LCGL_0303.
- pyruvate + ATP ⇌ H(+) + ADP + phosphoenolpyruvate in the intracellular. ATP:pyruvate 2-O-phosphotransferase (EC 2.7.1.40), encoded by LCGL_1336 or LCGL_0941.
- H2O + phosphoenolpyruvate ⇌ 2-phospho-D-glycerate in the intracellular. 2-phospho-D-glycerate hydro-lyase (phosphoenolpyruvate-forming) (EC 4.2.1.11), encoded by LCGL_1514.
- 3-phospho-D-glycerate ⇌ 2-phospho-D-glycerate in the intracellular. 2-Phospho-D-glycerate 2,3-phosphomutase (EC 5.4.2.1, 5.4.2.4), encoded by LCGL_0207 or LCGL_0417 or LCGL_0473 or LCGL_0490.
- H(+) + D-fructofuranose 1,6-bisphosphate(4-) + ADP ⇌ ATP + beta-D-fructofuranose 6-phosphate(2-) in the intracellular. ATP:D-fructose-6-phosphate 1-phosphotransferase (EC 2.7.1.11), encoded by LCGL_1337 or LCGL_1494.
- H2O + D-fructofuranose 1,6-bisphosphate(4-) ⇌ beta-D-fructofuranose 6-phosphate(2-) + phosphate in the intracellular. D-Fructose-1,6-bisphosphate 1-phosphohydrolase (EC 3.1.3.11), encoded by LCGL_1494 or LCGL_1337.
- beta-D-fructofuranose 6-phosphate(2-) ⇌ alpha-D-glucose 6-phosphate(2-) in the intracellular. alpha-D-Glucose 6-phosphate ketol-isomerase (EC 5.3.1.9), encoded by LCGL_1887.
- alpha-D-glucose 6-phosphate(2-) ⇌ alpha-D-glucose 1-phosphate(2-) in the intracellular. alpha-D-Glucose 1-phosphate 1,6-phosphomutase (EC 5.4.2.10, 5.4.2.2, 5.4.2.5, 5.4.2.6, 5.4.2.8), encoded by LCGL_1596.
- alpha-D-glucose 6-phosphate(2-) ⇌ beta-D-glucose 6-phosphate(2-) in the intracellular. alpha-D-Glucose 6-phosphate ketol-isomerase (EC 5.1.3.15, 5.3.1.9), encoded by LCGL_1887.
- beta-D-fructofuranose 6-phosphate(2-) ⇌ beta-D-glucose 6-phosphate(2-) in the intracellular. D-glucose-6-phosphate aldose-ketose-isomerase (EC 5.3.1.9), encoded by LCGL_1887.
- H(+) + beta-D-glucose 6-phosphate(2-) + ADP ⇌ beta-D-glucose + ATP in the intracellular. ATP:beta-D-glucose 6-phosphotransferase (EC 2.7.1.1, 2.7.1.2), encoded by LCGL_1758.
- beta-D-glucose ⇌ alpha-D-glucose in the intracellular. D-glucose 1-epimerase (EC 5.1.3.3), encoded by LCGL_1720.
- H(+) + alpha-D-glucose 6-phosphate(2-) + ADP ⇌ ATP + alpha-D-glucose in the intracellular. ATP:alpha-D-glucose 6-phosphotransferase (EC 2.7.1.1, 2.7.1.2), encoded by LCGL_1758.
- H2O + alpha-D-glucose 6-phosphate(2-) ⇌ phosphate + alpha-D-glucose in the intracellular. alpha-D-Glucose 6-phosphate phosphohydrolase (EC 3.1.3.9), encoded by LCGL_1758.
- an oligophosphate + alpha-D-glucose ⇌ an oligophosphate + alpha-D-glucose 6-phosphate(2-) in the intracellular. Polyphosphate:D-glucose 6-phosphotransferase (EC 2.7.1.63), encoded by LCGL_1758.
- beta-D-glucose + an oligophosphate ⇌ an oligophosphate + beta-D-glucose 6-phosphate(2-) in the intracellular. Polyphosphate:D-glucose 6-phosphotransferase (EC 2.7.1.63), encoded by LCGL_1758.
- H2O + arbutin 6-phosphate ⇌ hydroquinone + beta-D-glucose 6-phosphate(2-) in the intracellular. Arbutin 6-phosphate glucohydrolase (EC 3.2.1.86), encoded by LCGL_0291 or LCGL_0292 or LCGL_0491 or LCGL_0816 or LCGL_0954 or LCGL_1665 or LCGL_1666.
- H2O + salicin-6-phosphate ⇌ salicyl alcohol + beta-D-glucose 6-phosphate(2-) in the intracellular. Salicin 6-phosphate glucohydrolase (EC 3.2.1.86), encoded by LCGL_0291 or LCGL_0292 or LCGL_0491 or LCGL_0816 or LCGL_0954 or LCGL_1665 or LCGL_1666.
- H(+) + AMP + beta-D-glucose 6-phosphate(2-) ⇌ beta-D-glucose + ADP in the intracellular. ADP:D-glucose 6-phosphotransferase (EC 2.7.1.147), encoded by LCGL_1758.
- H(+) + AMP + alpha-D-glucose 6-phosphate(2-) ⇌ ADP + alpha-D-glucose in the intracellular. ADP:D-glucose 6-phosphotransferase (EC 2.7.1.147), encoded by LCGL_1758.
- H(+) + AMP + D-fructofuranose 1,6-bisphosphate(4-) ⇌ ADP + beta-D-fructofuranose 6-phosphate(2-) in the intracellular. ADP:D-fructose-6-phosphate 1-phosphotransferase (EC 2.7.1.146), encoded by LCGL_1337 or LCGL_1494.
- 3-phosphonato-D-glyceroyl phosphate(4-) + ADP ⇌ 3-phospho-D-glycerate + ATP in the intracellular. ATP:3-phospho-D-glycerate 1-phosphotransferase (EC 2.7.2.3), encoded by LCGL_1844.